Cyanoamino acid metabolism in Acidithiobacillus caldus (strain SM-1)
Subsystem of Path2Models BMID000000141168, a genome-scale metabolic model of Acidithiobacillus caldus (strain SM-1). It holds 5 reactions and 6 genes.
The model assigns no subsystems; reactions are grouped by the KEGG pathway of their KEGG reaction, so a group may be only a fragment of its pathway. Arrows are two-way because the pipeline did not curate directions.

- (6R)-5,10-methylenetetrahydrofolate + H2O + glycine ⇌ L-serine + (6S)-5,6,7,8-tetrahydrofolate in the intracellular. 5,10-Methylenetetrahydrofolate:glycine hydroxymethyltransferase (EC 2.1.2.1), encoded by glyA or gcvT or MetaCyc_GJBS_586_MONOMER. KEGG R00945.
- H2O + gamma-Glutamyl-beta-cyanoalanine ⇌ H(+) + 3-cyano-L-alaninate + L-glutamate in the intracellular. (5-Glutamyl)-peptide:amino-acid 5-glutamyltransferase (EC 2.3.2.2), encoded by ATC_RS14565. KEGG R03970.
- H2O + gamma-glutamyl-beta-aminopropiononitrile ⇌ β-aminopropionitrile + L-glutamate in the intracellular. gamma-Glutamyl-beta-aminopropiononitrile amidohydrolase (EC 2.3.2.2), encoded by ATC_RS14565. KEGG R03971.
- H(+) + diphosphate(3-) + AMP + L-asparagine zwitterion ⇌ NH4(+) + ATP + L-aspartate(1-) in the intracellular. L-aspartate:ammonia ligase (AMP-forming) (EC 6.3.1.1, 6.3.5.4), encoded by asnB or MetaCyc_GJBS_796_MONOMER. KEGG R00483.
- NH4(+) + L-aspartate(1-) ⇌ L-asparagine zwitterion + H2O in the intracellular. L-Asparagine amidohydrolase (EC 3.5.1.1, 3.5.1.38, 3.5.5.4), encoded by asnB. KEGG R00485.